Glycine and Serine Metabolism in an organism or community that the file does not name
Subsystem of CP014784 (sDiegoMart/coralme), a genome-scale metabolic model of an organism or community that the file does not name. It holds 5 reactions and 4 genes.
The model file names no subsystems; reactions are grouped by the subsystem or pathway that their identifiers have in BiGG, VMH, KEGG or MetaCyc, so a group may be only a fragment of its pathway.

1. Phosphoglycerate dehydrogenase (PGCD), EC 1.1.1.95
   NAD+ + 3-Phospho-D-glycerate → H+ + NADH + 3-Phosphohydroxypyruvate  (cytosol)
   Genes: G_PA14_04110

2. Phosphoserine phosphatase (L-serine) (PSP_L), EC 3.1.3.3
   H2O + O-Phospho-L-serine → Phosphate + L-Serine  (cytosol)
   Genes: G_PA14_65560

3. Glycine hydroxymethyltransferase, reversible (GHMT2r), EC 2.1.2.1
   L-Serine + 5,6,7,8-Tetrahydrofolate ⇌ H2O + Glycine + 5,10-Methylenetetrahydrofolate  (cytosol)
   Genes: G_PA14_60890 or G_PA14_60890 or G_PA14_60890

4. L-serine deaminase (SERD_L), EC 4.3.1.15, 4.3.1.17, 4.3.1.19
   L-Serine → Ammonium + Pyruvate  (cytosol)
   Genes: G_PA14_33030 or G_PA14_33030

5. (S)-alpha-hydroxyglutarate dehydrogenase (AHGDx), EC 1.1.1.272, 1.1.1.399
   NAD+ + (S)-2-Hydroxyglutarate ⇌ H+ + NADH + 2-Oxoglutarate  (cytosol)
   Genes: G_PA14_04110